blankName (saracardoso/Metabolic_Models): Fatty acid oxidation (part 3 of 3)
Organism: Homo sapiens
455 reactions and 65 genes.

305. RE3176R (MAR03535)
   3(S)-hydroxy-tetracosa-12,15,18,21-all-cis-tetraenoyl-CoA ⇌ H2O + trans,cis,cis,cis,cis-2,12,15,18,21-tetracosapentaenoyl-CoA  (endoplasmic reticulum)
   Genes: ELOVL1
   Evidence: PMID 10970790

306. RE3173R (MAR03507)
   H+ + NADPH + trans,cis,cis,cis,cis-2,12,15,18,21-tetracosapentaenoyl-CoA ⇌ 12,15,18,21-tetracosatetraenoyl-CoA + NADP+  (endoplasmic reticulum)
   Genes: ELOVL1
   Evidence: PMID 10970790

307. RE3120R (MAR03404), EC 1.2.1.48
   (5Z,8Z,11Z,14Z,17Z)-eicosapentaenoyl-CoA + H+ + malonyl-CoA → CO2 + CoA + 3-oxo-docosa-7,10,13,16,19-all-cis-pentaenoyl-CoA  (endoplasmic reticulum)
   Genes: ELOVL5 or ELOVL1 or ELOVL6 or ELOVL2
   Evidence: PMID 10970790

308. RE3121R (MAR03405), EC 6.2.1.24
   H+ + NADPH + 3-oxo-docosa-7,10,13,16,19-all-cis-pentaenoyl-CoA ⇌ NADP+ + 3(S)-hydroxy-docosa-7,10,13,16,19-all-cis-pentaenoyl-CoA  (endoplasmic reticulum)
   Genes: ELOVL1
   Evidence: PMID 10970790

309. RE3122R (MAR03410), EC 1.2.1.48
   3(S)-hydroxy-docosa-7,10,13,16,19-all-cis-pentaenoyl-CoA ⇌ H2O + 2-trans-7,10,13,16,19-all-cis-docosahexaenoyl-CoA  (endoplasmic reticulum)
   Genes: ELOVL1
   Evidence: PMID 10970790

310. RE3119R (MAR03403), EC 1.14.11.18
   H+ + NADPH + 2-trans-7,10,13,16,19-all-cis-docosahexaenoyl-CoA ⇌ (7Z,10Z,13Z,16Z,19Z)-docosapentaenoyl-CoA + NADP+  (endoplasmic reticulum)
   Genes: ELOVL1
   Evidence: PMID 10970790

311. RE3147C (MAR03437)
   (4Z,7Z,10Z,13Z,16Z,19Z)-docosahexaenoyl-CoA + 3 H+ + NADPH ⇌ (7Z,10Z,13Z,16Z)-docosatetraenoyl-CoA + NADP+  (cytosol)
   Evidence: PMID 10970790

312. RE3148C (MAR03439)
   (7Z,10Z,13Z,16Z)-docosatetraenoyl-CoA + malonyl-CoA → 3-oxo-tetracosa-9,12,15,18,21-all-cis-pentaenoyl-CoA + CO2 + CoA + H+  (cytosol)
   Genes: ELOVL5 or ELOVL4 or ELOVL6 or ELOVL2
   Evidence: PMID 10970790

313. RE3147R (MAR03438)
   (4Z,7Z,10Z,13Z,16Z,19Z)-docosahexaenoyl-CoA + 3 H+ + NADPH ⇌ (7Z,10Z,13Z,16Z)-docosatetraenoyl-CoA + NADP+  (endoplasmic reticulum)
   Genes: ELOVL1
   Evidence: PMID 10970790

314. RE3161R (MAR03485)
   H+ + linoleoyl-CoA + malonyl-CoA → CO2 + CoA + 3-oxoeicosa-cis,cis-11,14-dienoyl-CoA  (endoplasmic reticulum)
   Genes: ELOVL5 or ELOVL1 or ELOVL6 or ELOVL2
   Evidence: PMID 10970790

315. RE3162R (MAR03487)
   H+ + NADPH + 3-oxoeicosa-cis,cis-11,14-dienoyl-CoA ⇌ NADP+ + (3S)-hydroxy-eicosa-cis,cis-11,14-dienoyl-CoA  (endoplasmic reticulum)
   Genes: ELOVL1
   Evidence: PMID 10970790

316. RE3163R (MAR03490)
   (3S)-hydroxy-eicosa-cis,cis-11,14-dienoyl-CoA ⇌ H2O + trans,cis,cis-2,11,14-eicosatrienoyl-CoA  (endoplasmic reticulum)
   Genes: ELOVL1
   Evidence: PMID 10970790

317. RE3164R (MAR03492)
   H+ + NADPH + trans,cis,cis-2,11,14-eicosatrienoyl-CoA ⇌ (11Z,14Z)-eicosadienoyl-CoA + NADP+  (endoplasmic reticulum)
   Genes: ELOVL1
   Evidence: PMID 10970790

318. RE3165R (MAR03494)
   dihomo-gamma-linolenoyl-CoA + H+ + malonyl-CoA → CO2 + CoA + 3-oxo-docosa-cis,cis,cis-10,13,16-trienoyl-CoA  (endoplasmic reticulum)
   Genes: ELOVL5 or ELOVL1 or ELOVL6 or ELOVL2
   Evidence: PMID 10970790

319. RE3166R (MAR03495), EC 6.2.1.3
   H+ + NADPH + 3-oxo-docosa-cis,cis,cis-10,13,16-trienoyl-CoA ⇌ NADP+ + 3(S)-hydroxy-10,13,16-all-cis-docosatrienoyl-CoA  (endoplasmic reticulum)
   Genes: ELOVL1
   Evidence: PMID 10970790

320. RE3167R (MAR03496), EC 1.3.1.70
   3(S)-hydroxy-10,13,16-all-cis-docosatrienoyl-CoA ⇌ H2O + trans,cis,cis,cis-2,10,13,16-docosatetraenoyl-CoA  (endoplasmic reticulum)
   Genes: ELOVL1
   Evidence: PMID 10970790

321. RE3168R (MAR03497), EC 2.3.1.16
   H+ + NADPH + trans,cis,cis,cis-2,10,13,16-docosatetraenoyl-CoA ⇌ 10,13,16-docosatrienoyl-CoA + NADP+  (endoplasmic reticulum)
   Genes: ELOVL1
   Evidence: PMID 10970790

322. Transport of 2-Methylcrotonoyl Coenzyme A into Cytosol (MAR04438)
   tiglyl-CoA [mitochondria] ⇌ tiglyl-CoA [cytosol]
   Genes: DBI
   Evidence: PMID 20511713, 11859412, 16908521, 8001684

323. Transport of (R)-3-Hydroxybutanoyl Coenzyme A into Cytosol (MAR04439)
   (R)-3-hydroxybutanoyl-CoA [mitochondria] ⇌ (R)-3-hydroxybutanoyl-CoA [cytosol]
   Genes: DBI
   Evidence: PMID 20511713, 11859412, 16908521, 8001684

324. Transport of Decenoyl Carnitine into Extra Cellular Space (MAR04463)
   Decenoyl Carnitine [cytosol] → Decenoyl Carnitine [extracellular]
   Evidence: PMID 19720082 Closed in the default model.

325. Transport of Butyryl Carnitine into the Extra Cellular Space (MAR04659), EC 1.1.1.62
   O-butanoylcarnitine [cytosol] → O-butanoylcarnitine [extracellular]
   Evidence: PMID 19720082 Closed in the default model.

326. Transport of Octenoyl Carnitine into the Extra Cellular Space (MAR04751)
   Octenoyl Carnitine [cytosol] → Octenoyl Carnitine [extracellular]
   Evidence: PMID 12828998 Closed in the default model.

327. Transport of Octanoyl Carnitine into the Extra Cellular Space (MAR04753)
   L-octanoylcarnitine [cytosol] → L-octanoylcarnitine [extracellular]
   Evidence: PMID 19720082 Closed in the default model.

328. Transport of Decanoate (N-C10:0) into the E.R. by Diffusion (MAR04783)
   decanoic acid [cytosol] ⇌ decanoic acid [endoplasmic reticulum]
   Evidence: PMID 20086080, 16829065, 19801636, 10446294

329. Fatty Acid Omega Oxidation (Mc10->W-Ohmc10), Endoplasmatic Reticulum (MAR06348)
   H+ + NADPH + O2 + decanoic acid → H2O + NADP+ + W-Hydroxydecanoicacid  (endoplasmic reticulum)
   Genes: CYP4F2 and CYP4F3

330. Transport of W-Hydroxydecanoic Acid by Diffusion (MAR06724)
   W-Hydroxydecanoicacid [endoplasmic reticulum] ⇌ W-Hydroxydecanoicacid [cytosol]
   Evidence: PMID 10331655, 11478366

331. Fatty Acid Omega Oxidation (W-Ohmc10->Dc10) (MAR06376)
   H2O + 2 NAD+ + W-Hydroxydecanoicacid → 3 H+ + 2 NADH + Sebacicacid  (cytosol)
   Genes: ALDH3A2 and ADH5

332. Activation of Sebacic Acidd (MAR06804)
   ATP + CoA + Sebacicacid → AMP + PPi + Sebacoyl Coenzyme A  (cytosol)
   Evidence: PMID 16103133 Closed in the default model.

333. Transport of Sebacic Acid into Cytosol (Diffusion) (MAR06805)
   Sebacicacid [peroxisome] ⇌ Sebacicacid [cytosol]
   Evidence: PMID 20086080, 16829065, 19801636, 10446294

334. Transport of Dodecenoyl Carnitine into Extra Cellular Space (MAR04798)
   Dodecenoyl Carnitine [cytosol] → Dodecenoyl Carnitine [extracellular]
   Evidence: PMID 20026021 Closed in the default model.

335. Transport of Decadienoyl Carnitine into the Extra Cellular Space (MAR04801)
   Decadienoyl Carnitine [cytosol] → Decadienoyl Carnitine [extracellular]
   Evidence: PMID 21215187 Closed in the default model.

336. Absorption Or Uptake of 13-Docosenoic Acid into Cells (MAR04805)
   ATP [cytosol] + cis-erucic acid [extracellular] + CoA [cytosol] → AMP [cytosol] + PPi [cytosol] + 13-Docosenoyl Coenzyme A [cytosol]
   Genes: SLC27A5 or SLC27A6 or SLC27A1 or SLC27A2 or SLC27A3 or SLC27A4
   Evidence: PMID 16868315, 17901542, 16357361, 17495600

337. Transport of Docosanoic Acid by Diffusion (MAR04807)
   behenic acid [cytosol] ⇌ behenic acid [endoplasmic reticulum]
   Evidence: PMID 10331655, 11478365

338. Fatty Acid Omega Oxidation by Hydroxylases (C22->C22Dc), Endoplasmatic Reticulum (MAR05425)
   behenic acid + 2 H+ + 3 NADPH + 3 O2 → 4 H2O + 3 NADP+ + Docosanedioicacid  (endoplasmic reticulum)
   Genes: CYP4F2 and CYP4F3
   Evidence: PMID 15716582, 19783438 Closed in the default model.

339. Transport of Docosanedioic Acid by Diffusion (MAR04809)
   Docosanedioicacid [endoplasmic reticulum] → Docosanedioicacid [cytosol]
   Evidence: PMID 10331655, 11478366 Closed in the default model.

340. Excretion of Docosanedioic Acid (MAR04813)
   Docosanedioicacid [cytosol] ⇌ Docosanedioicacid [extracellular]
   Evidence: PMID 15716582

341. Fatty Acid Omega Oxidation (C22->W-Ohc22), Endoplasmatic Reticulum (MAR05427)
   behenic acid + NADPH + O2 → H2O + NADP+ + W-Hydroxydocosanoicacid  (endoplasmic reticulum)
   Genes: CYP4F2 and CYP4F3
   Evidence: PMID 15716582, 19783438

342. Transport of W-Hydroxydocosanoic Acid by Diffusion (MAR06769)
   W-Hydroxydocosanoicacid [endoplasmic reticulum] ⇌ W-Hydroxydocosanoicacid [cytosol]
   Evidence: PMID 10331655, 11478366

343. Fatty Acid Omega Oxidation (W-Ohc22->C22Dc) (MAR06350)
   H2O + 2 NAD+ + W-Hydroxydocosanoicacid → 2 H+ + 2 NADH + Docosanedioicacid  (cytosol)
   Genes: ALDH3A2 and ADH5
   Evidence: PMID 15716582

344. Fatty Acid Beta Oxidation (C10:1->C8:0), Peroxisomal (MAR04968)
   (2E)-decenoyl-CoA + CoA + H2O + NAD+ → acetyl-CoA + H+ + NADH + octanoyl-CoA  (peroxisome)
   Genes: ACAA1 and EHHADH and HSD17B4
   Evidence: PMID 20558530

345. Fatty Acid Beta Xoidation (C12:1->C10), Peroxisomal (MAR05069)
   (2E)-dodecenoyl-CoA + CoA + H2O + NAD+ → acetyl-CoA + decanoyl-CoA + H+ + NADH  (peroxisome)
   Genes: ACAA1 and EHHADH and HSD17B4
   Evidence: PMID 10709653, 11296696, 11330072, 16766224

346. Fatty Acid Alpha Oxidation (2-Hydroxyphytanoyl Coenzyme A) (NADP), Peroxisomal (MAR05186)
   2-hydroxyphytanoyl-CoA + H2O + NADP+ → formyl-CoA + 2 H+ + NADPH + pristanic acid  (peroxisome)
   Genes: ALDH3A2 and HACL1
   Evidence: PMID 11356164, 8144536

347. Fatty Acid Alpha Oxidation (2-Hydroxyphytanoyl Coenzyme A) (NAD), Peroxisomal (MAR05187)
   2-hydroxyphytanoyl-CoA + H2O + NAD+ → formyl-CoA + 2 H+ + NADH + pristanic acid  (peroxisome)
   Genes: ALDH3A2 and HACL1
   Evidence: PMID 11591435

348. Fatty Acid Omega Oxidation (C16->W-Ohc16), Endoplasmatic Reticulum (MAR05341)
   H+ + NADPH + O2 + palmitate → H2O + NADP+ + 16-hydroxyhexadecanoic acid  (endoplasmic reticulum)
   Genes: CYP4F2 and CYP4F3
   Evidence: PMID 4703570, 9827430, 15060085 Closed in the default model.

349. Transport of W-Hydroxypalmitic Acid by Diffusion (MAR06773)
   16-hydroxyhexadecanoic acid [endoplasmic reticulum] → 16-hydroxyhexadecanoic acid [cytosol]
   Evidence: PMID 10331655, 11478366 Closed in the default model.

350. Fatty Acid Omega Oxidation (W-Ohc16->C16Dc) (MAR06349)
   16-hydroxyhexadecanoic acid + H2O + 2 NAD+ → 3 H+ + 2 NADH + Hexadecanediocacid  (cytosol)
   Genes: ALDH3A2 and ADH5
   Evidence: PMID 15060085, 4062873

351. Transport of Hexadecanedioc Acid by Diffusion (MAR06498)
   Hexadecanediocacid [cytosol] ⇌ Hexadecanediocacid [endoplasmic reticulum]
   Evidence: PMID 10331655, 11478366

352. Fatty Acid Activation (C16Dc), Endoplasmatic Reticulum (MAR05334)
   ATP + CoA + Hexadecanediocacid → AMP + PPi + Hexadecanedioyl Coenzyme A  (endoplasmic reticulum)
   Genes: ACSL5
   Evidence: PMID 15060085, 4062873

353. Transport of Hexadecanedioyl Coa (MAR06499)
   Hexadecanedioyl Coenzyme A [endoplasmic reticulum] ⇌ Hexadecanedioyl Coenzyme A [cytosol]
   Genes: DBI
   Evidence: PMID 20511713, 11859412, 16908521, 8001684

354. Transport of Hexadecanedioyl Coa (MAR06502)
   Hexadecanedioyl Coenzyme A [endoplasmic reticulum] → Hexadecanedioyl Coenzyme A [peroxisome]
   Genes: DBI
   Evidence: PMID 20511713, 11859412, 16908521, 8001684

355. Fatty Acid Beta Oxidation (C16Dc->C14Dc), Peroxisomal (MAR05331)
   CoA + H2O + NAD+ + O2 + Hexadecanedioyl Coenzyme A → acetyl-CoA + H+ + H2O2 + NADH + Tetradecanedioyl Coenzyme A  (peroxisome)
   Genes: ACAA1 and EHHADH and HSD17B4 and ACOX1
   Evidence: PMID 15060085, 9827430

356. Fatty Acid Beta Oxidation (C14Dc->C12Dc), Peroxisomal (MAR05182)
   CoA + H2O + NAD+ + O2 + Tetradecanedioyl Coenzyme A → acetyl-CoA + H+ + H2O2 + NADH + Dodecanedioyl Coenzyme A  (peroxisome)
   Genes: ACAA1 and EHHADH and HSD17B4 and ACOX1
   Evidence: PMID 15060085, 9827430, 12651823

357. Thioesterification of Dodecanedioyl Coenzyme A for Release into Cytosol (MAR04509)
   H2O + Dodecanedioyl Coenzyme A → CoA + H+ + Dodecanedioic Acid  (peroxisome)
   Genes: ACOT8
   Evidence: PMID 15007068, 18538142, 16141203

358. Transport of Dodecanedioic Acid by Diffusion (MAR04515)
   Dodecanedioic Acid [peroxisome] ⇌ Dodecanedioic Acid [cytosol]
   Evidence: PMID 20086080, 16829065, 19801636, 10446294

359. Activation of Dodecanedioic Acid (MAR04511)
   ATP + CoA + Dodecanedioic Acid → AMP + PPi + Dodecanedioyl Coenzyme A  (cytosol)
   Evidence: PMID 16103133 Closed in the default model.

360. Fatty Acid Beta Oxidation (C12Dc->C10Dc), Peroxisomal (MAR05100)
   CoA + H2O + NAD+ + O2 + Dodecanedioyl Coenzyme A → acetyl-CoA + H+ + H2O2 + NADH + Sebacoyl Coenzyme A  (peroxisome)
   Genes: ACAA1 and EHHADH and HSD17B4 and ACOX1
   Evidence: PMID 15060085, 9827430, 20543534

361. Fatty Acid Beta Oxidation (C10Dc->C8Dc) (MAR05026)
   CoA + H2O + NAD+ + O2 + Sebacoyl Coenzyme A → acetyl-CoA + H+ + H2O2 + NADH + Suberyl Coenzyme A  (peroxisome)
   Genes: ACAA1 and EHHADH and HSD17B4 and ACOX1
   Evidence: PMID 15060085, 9827430

362. Fatty Acid Beta Oxidation (C8Dc->C6Dc), Peroxisomal (MAR06345)
   CoA + H2O + NAD+ + O2 + Suberyl Coenzyme A → acetyl-CoA + H+ + H2O2 + NADH + Adipoyl Coenzyme A  (peroxisome)
   Genes: ACAA1 and EHHADH and HSD17B4 and ACOX1
   Evidence: PMID 15060085, 9827430

363. Production of Adipoyl Carnitine (MAR04445)
   L-carnitine + Adipoyl Coenzyme A ⇌ CoA + Adipoyl Carnitine  (peroxisome)
   Genes: CROT
   Evidence: PMID 15060085, 18264800, 20560540

364. Thioesterification of Adipoyl Coenzyme A for Release into Cytosol (MAR04447)
   H2O + Adipoyl Coenzyme A → CoA + H+ + Adipic Acid  (peroxisome)
   Genes: ACOT8
   Evidence: PMID 15007068, 18538142, 16141203

365. Transport into Cytosol (Diffusion) (MAR04443)
   Adipic Acid [peroxisome] ⇌ Adipic Acid [cytosol]
   Evidence: PMID 20086080, 16829065, 19801636, 10446294

366. Activation of Adipic Acid for Formation of Adipoyl Carnitine (MAR04441)
   ATP + CoA + Adipic Acid → AMP + PPi + Adipoyl Coenzyme A  (cytosol)
   Evidence: PMID 16103133 Closed in the default model.

367. Fatty Acid Beta Oxidation (C6Dc->C4Dc), Peroxisomal (MAR06285)
   CoA + H2O + NAD+ + O2 + Adipoyl Coenzyme A → acetyl-CoA + H+ + H2O2 + NADH + succinyl-CoA  (peroxisome)
   Genes: ACAA1 and EHHADH and HSD17B4 and ACOX1
   Evidence: PMID 15060085, 9827430

368. Production of Succinyl Carnitine (MAR06847)
   L-carnitine + succinyl-CoA ⇌ CoA + Succinyl Carnitine  (peroxisome)
   Genes: CROT
   Evidence: PMID 15060085, 18264800, 20560540

369. Thioesterification of Succinyl Coenzyme A for Release into Cytosol (MAR06852)
   H2O + succinyl-CoA → CoA + H+ + succinate  (peroxisome)
   Genes: ACOT8 or ACOT4
   Evidence: PMID 15007068, 18538142, 16141203

370. Formation of 3-Hydroxy-Adipoyl Coa (MAR11529), EC 1.3.3.6, 4.2.1.17
   H2O + O2 + Adipoyl Coenzyme A → H2O2 + 3-Hydroxy-Adipoyl Coenzyme A  (peroxisome)
   Genes: (EHHADH and ACOX1) or (ECH1 and ACOX1)
   Evidence: PMID 2739576

371. Formation of 3-Hydroxy-Adipate (MAR11530)
   H2O + 3-Hydroxy-Adipoyl Coenzyme A → CoA + H+ + 3-Hydroxy-Adipate  (peroxisome)
   Evidence: PMID 2739576

372. Thioesterification of Suberyl Coenzyme A for Release into Cytosol (MAR06777)
   H2O + Suberyl Coenzyme A → CoA + H+ + Suberic Acid  (peroxisome)
   Genes: ACOT8
   Evidence: PMID 15007068, 18538142, 16141203

373. Transport of Suberic Acid into Cytosol (Diffusion) (MAR06821)
   Suberic Acid [peroxisome] ⇌ Suberic Acid [cytosol]
   Evidence: PMID 20086080, 16829065, 19801636, 10446294

374. Activation of Suberic Acid for Formation of Suberyl Carnitine (MAR06833)
   ATP + CoA + Suberic Acid → AMP + PPi + Suberyl Coenzyme A  (cytosol)
   Evidence: PMID 16103133 Closed in the default model.

375. Production of Suberyl Carnitine (MAR06832)
   L-carnitine + Suberyl Coenzyme A ⇌ CoA + Suberyl Carnitine  (peroxisome)
   Genes: CROT
   Evidence: PMID 15060085, 18264800, 20560540

376. Formation of 3-Hydoxy-Suberyl Coa (MAR11539), EC 1.3.3.6, 4.2.1.17
   H2O + O2 + Suberyl Coenzyme A → H2O2 + 3-Hydoxy-Suberyl Coenzyme A  (peroxisome)
   Genes: (EHHADH and ACOX1) or (ECH1 and ACOX1)

377. Formation of 3-Hydoxy-Suberic Acid (MAR11540)
   H2O + 3-Hydoxy-Suberyl Coenzyme A → CoA + H+ + 3-Hydoxy-Suberic Acid  (peroxisome)

378. Production of Sebacoyl Carnitine (MAR06809)
   L-carnitine + Sebacoyl Coenzyme A ⇌ CoA + Sebacoyl Carnitine  (peroxisome)
   Genes: CROT
   Evidence: PMID 15060085, 18264800, 20560540

379. Thioesterification of Sebacoylcoa for Release into Cytosol (MAR06810)
   H2O + Sebacoyl Coenzyme A → CoA + H+ + Sebacicacid  (peroxisome)
   Genes: ACOT8
   Evidence: PMID 15007068, 18538142, 16141203

380. Formation of 3-Hydroxy-Sebacoyl Coa (MAR11534), EC 1.3.3.6, 4.2.1.17
   H2O + O2 + Sebacoyl Coenzyme A → H2O2 + 3-Hydroxy-Sebacoyl Coenzyme A  (peroxisome)
   Genes: (EHHADH and ACOX1) or (ECH1 and ACOX1)
   Evidence: PMID 8295400, 14708889, 1444166

381. Formation of 3-Hydroxy-Sebacic Acid (MAR11535)
   H2O + 3-Hydroxy-Sebacoyl Coenzyme A → CoA + H+ + 3-Hydroxy-Sebacic Acid  (peroxisome)
   Evidence: PMID 8295400, 14708889, 1444166

382. Production of Dodecanedioyl Carnitine (MAR05106)
   L-carnitine + Dodecanedioyl Coenzyme A ⇌ CoA + Dodecanedioyl Carnitine  (peroxisome)
   Genes: CROT
   Evidence: PMID 15060085, 18264800, 20560540

383. Fatty Acid Beta Oxidation (C17->C15), Mitochondrial (MAR05343)
   CoA + FAD + H2O + heptadecanoyl-CoA + NAD+ → acetyl-CoA + FADH2 + H+ + NADH + pentadecanoyl-CoA  (mitochondria)
   Genes: ACADVL and HADHA and HADHB
   Evidence: PMID 18391478

384. Beta Oxidation of Long Chain Fatty Acid (Odd Chain) (MAR00755), EC 1.3.99.3
   6 CoA + 6 FAD + 6 H2O + 6 NAD+ + pentadecanoyl-CoA → 6 acetyl-CoA + 6 FADH2 + 6 H+ + 6 NADH + propanoyl-CoA  (mitochondria)
   Genes: ACADM or ACADS
   Evidence: PMID 2565344 Closed in the default model.

385. Fatty Acid Beta Oxidation (C15->C13), Mitochondrial (MAR05185)
   CoA + FAD + H2O + NAD+ + pentadecanoyl-CoA → acetyl-CoA + FADH2 + H+ + NADH + Tridecanoyl Coenzyme A  (mitochondria)
   Genes: ACADVL and HADHA and HADHB
   Evidence: PMID 18391478

386. Fatty Acid Beta Oxidation (C13->C11), Mitochondrial (MAR05110)
   CoA + FAD + H2O + NAD+ + Tridecanoyl Coenzyme A → acetyl-CoA + FADH2 + H+ + NADH + Undecanoyl Coenzyme A  (mitochondria)
   Genes: ACADVL and HADHA and HADHB
   Evidence: PMID 18391478

387. Fatty Acid Beta Oxidation (C11->C9), Mitochondrial (MAR05030)
   CoA + FAD + H2O + NAD+ + Undecanoyl Coenzyme A → acetyl-CoA + FADH2 + H+ + NADH + Nonanoyl Coenzyme A  (mitochondria)
   Genes: ACADM and ECHS1 and HADH and ACAA2
   Evidence: PMID 18391478

388. Fatty Acid Beta Oxidation (C9->C7), Mitochondrial (MAR06347)
   CoA + FAD + H2O + NAD+ + Nonanoyl Coenzyme A → acetyl-CoA + FADH2 + H+ + NADH + Heptanoyl Coenzyme A  (mitochondria)
   Genes: ACADM and ECHS1 and HADH and ACAA2
   Evidence: PMID 18391478

389. Fatty Acid Beta Oxidation (C7->C5), Mitochondrial (MAR06319)
   CoA + FAD + H2O + NAD+ + Heptanoyl Coenzyme A → acetyl-CoA + FADH2 + H+ + NADH + Pentanoyl Coenzyme A  (mitochondria)
   Genes: ACADM and ECHS1 and HADH and ACAA2
   Evidence: PMID 18391478

390. Fatty Acid Beta Oxidation (C5->C3), Mitochondrial (MAR05988)
   CoA + FAD + H2O + NAD+ + Pentanoyl Coenzyme A → acetyl-CoA + FADH2 + H+ + NADH + propanoyl-CoA  (mitochondria)
   Genes: ACADS and ECHS1 and HADH and ACAA2
   Evidence: PMID 10200137

391. Fatty Acid Beta Oxidation (C18:2->C16:2), Mitochondrial (MAR05356)
   CoA + FAD + H2O + linoleoyl-CoA + NAD+ → acetyl-CoA + FADH2 + H+ + NADH + 7,10-Hexadecadienoyl Coenzyme A  (mitochondria)
   Genes: ACADVL and HADHA and HADHB

392. Fatty Acid Beta Oxidation (C16:2->C14:2), Mitochondrial (MAR05191)
   CoA + FAD + H2O + NAD+ + 7,10-Hexadecadienoyl Coenzyme A → acetyl-CoA + FADH2 + H+ + NADH + 5,8-Tetradecadienoyl Coenzyme A  (mitochondria)
   Genes: ACADVL and HADHA and HADHB
   Evidence: PMID 20195903, 20490924, 17143551

393. Fatty Acid Beta Oxidation (C18:2->C18:2Oh), Mitochondrial (MAR05357)
   FAD + H2O + linoleoyl-CoA → FADH2 + 3-Hydroxyoctadecadienoyl Coenzyme A  (mitochondria)
   Genes: ACADVL and HADHA
   Evidence: PMID 9510849

394. Transport of 3-Hydroxyoctadecadienoyl Coenzyme A from Mitochondria into Cytosol (MAR06688)
   3-Hydroxyoctadecadienoyl Coenzyme A [mitochondria] ⇌ 3-Hydroxyoctadecadienoyl Coenzyme A [cytosol]
   Genes: DBI
   Evidence: PMID 20511713, 11859412, 16908521, 8001684

395. Fatty Acid Beta Oxidation (C22:5->C22:6), Mitochondrial (MAR05380)
   (4Z,7Z,10Z,13Z,16Z)-docosapentaenoyl-CoA + FAD → FADH2 + 2,4,7,10,13,16-Docosahexenoyl Coenzyme A  (mitochondria)
   Genes: ACADVL
   Evidence: PMID 17374501

396. Fatty Acid Beta Oxidation (C22:6->C22:5), Mitochondrial (MAR05404)
   H+ + NADPH + 2,4,7,10,13,16-Docosahexenoyl Coenzyme A → NADP+ + 3,7,10,13,16-Docosapentenoyl Coenzyme A  (mitochondria)
   Genes: DECR1
   Evidence: PMID 7818482

397. Isomerization (C22:5), Mitochondrial (MAR05383)
   3,7,10,13,16-Docosapentenoyl Coenzyme A → 2,7,10,13,16-Docosapentenoyl Coenzyme A  (mitochondria)
   Genes: ECI1
   Evidence: PMID 15351645

398. Fatty Acid Beta Oxidation (C22:5->C20:4), Mitochondrial (MAR05378)
   CoA + H2O + NAD+ + 2,7,10,13,16-Docosapentenoyl Coenzyme A → acetyl-CoA + H+ + NADH + 5,8,11,14-Eicosatetraenoyl Coenzyme A  (mitochondria)
   Genes: HADHA and HADHB
   Evidence: PMID 20195903, 20490924, 17143551

399. Fatty Acid Beta Oxidation (C20:4->C18:4), Mitochondrial (MAR05373)
   CoA + FAD + H2O + NAD+ + 5,8,11,14-Eicosatetraenoyl Coenzyme A → acetyl-CoA + FADH2 + H+ + NADH + 3,6,9,12-Octadecatetraenoyl Coenzyme A  (mitochondria)
   Genes: ACADVL and HADHA and HADHB
   Evidence: PMID 20195903, 20490924, 17143551

400. Isomerization of (C18:4), Mitochondrial (MAR05367)
   3,6,9,12-Octadecatetraenoyl Coenzyme A → 2,6,9,12-Octadecatetraenoyl Coenzyme A  (mitochondria)
   Genes: ECI1
   Evidence: PMID 15351645

401. Fatty Acid Beta Oxidation (C18:4->C16:3), Mitochondrial (MAR05360)
   CoA + H2O + NAD+ + 2,6,9,12-Octadecatetraenoyl Coenzyme A → acetyl-CoA + H+ + NADH + 4,7,10-Hexadecatrienoyl Coenzyme A  (mitochondria)
   Genes: HADHA and HADHB
   Evidence: PMID 20195903, 20490924, 17143551

402. Fatty Acid Beta Oxidation (C22:6->C22:7), Mitochondrial (MAR05408)
   (4Z,7Z,10Z,13Z,16Z,19Z)-docosahexaenoyl-CoA + FAD → FADH2 + 2,4,7,10,13,16,19-Docosaheptenoyl Coenzyme A  (mitochondria)
   Genes: ACADVL
   Evidence: PMID 17374501

403. Fatty Acid Beta Oxidation (C22:7->C22:6), Mitochondrial (MAR05412)
   H+ + NADPH + 2,4,7,10,13,16,19-Docosaheptenoyl Coenzyme A → NADP+ + 3,7,10,13,16,19-Docosahexenoyl Coenzyme A  (mitochondria)
   Genes: DECR1
   Evidence: PMID 7818482

404. Isomerization (C22:6), Mitochondrial (MAR05410)
   3,7,10,13,16,19-Docosahexenoyl Coenzyme A → 2,7,10,13,16,19-Docosahexenoyl Coenzyme A  (mitochondria)
   Genes: ECI1
   Evidence: PMID 15351645

405. Fatty Acid Beta Oxidation (C22:6->C20:5), Mitochondrial (MAR05403)
   CoA + H2O + NAD+ + 2,7,10,13,16,19-Docosahexenoyl Coenzyme A → acetyl-CoA + H+ + NADH + 5,8,11,14,17-Eicosapentenoyl Coenzyme A  (mitochondria)
   Genes: ACADVL and HADHA and HADHB
   Evidence: PMID 20195903, 20490924, 17143551

406. Fatty Acid Beta Oxidation (C20:5->C18:5), Mitochondrial (MAR05376)
   CoA + FAD + H2O + NAD+ + 5,8,11,14,17-Eicosapentenoyl Coenzyme A → acetyl-CoA + FADH2 + H+ + NADH + 3,6,9,12,15-Octadecapentenoyl Coenzyme A  (mitochondria)
   Genes: ACADVL and HADHA and HADHB
   Evidence: PMID 20195903, 20490924, 17143551

407. Isomerization (C18:5), Mitochondrial (MAR05370)
   3,6,9,12,15-Octadecapentenoyl Coenzyme A → 2,6,9,12,15-Octadecapentenoyl Coenzyme A  (mitochondria)
   Genes: ECI1
   Evidence: PMID 15351645

408. Fatty Acid Beta Oxidation (C18:5->C16:4), Mitochondrial (MAR05369)
   CoA + H2O + NAD+ + 2,6,9,12,15-Octadecapentenoyl Coenzyme A → acetyl-CoA + H+ + NADH + 4,7,10,13-Hexadecatetraenoyl Coenzyme A  (mitochondria)
   Genes: ACADVL and HADHA and HADHB
   Evidence: PMID 20195903, 20490924, 17143551

409. Hydrolysis of 5, 8, 11, 14, 17-Eicosapentenoylcoa to 5, 8, 11, 14, 17-Eicosapentenoic Acid (MAR11752), EC 3.1.2.2
   H2O + 5,8,11,14,17-Eicosapentenoyl Coenzyme A → CoA + H+ + 5,8,11,14,17-Eicosapentenoic Acid  (mitochondria)
   Genes: ACOT7 or ACOT8 or ACOT13 or ACOT2
   Evidence: PMID 11755680

410. Fatty Acid Beta Oxidation (C24:1->C22:1), Peroxisomal (MAR05428)
   (15Z)-tetracosenoyl-CoA + CoA + H2O + NAD+ + O2 → acetyl-CoA + H+ + H2O2 + NADH + 13-Docosenoyl Coenzyme A  (peroxisome)
   Genes: ACAA1 and EHHADH and HSD17B4 and ACOX1
   Evidence: PMID 20626744

411. Fatty Acid Beta Oxidation (C22:1->C20:1), Peroxisomal (MAR05377)
   CoA + H2O + NAD+ + O2 + 13-Docosenoyl Coenzyme A → acetyl-CoA + H+ + H2O2 + NADH + 11-Eicosenoyl Coenzyme A  (peroxisome)
   Genes: ACAA1 and EHHADH and HSD17B4 and ACOX1
   Evidence: PMID 20626744

412. Fatty Acid Beta Xoidation (C20:1->C18:1), Peroxisomal (MAR05372)
   CoA + H2O + NAD+ + O2 + 11-Eicosenoyl Coenzyme A → acetyl-CoA + H+ + H2O2 + NADH + 9-Octadecenoyl Coenzyme A  (peroxisome)
   Genes: ACAA1 and EHHADH and HSD17B4 and ACOX1
   Evidence: PMID 20626744, 3821403

413. Fatty Acid Beta Xoidation (C18:1->C16:1), Peroxisomal (MAR05350)
   CoA + H2O + NAD+ + O2 + 9-Octadecenoyl Coenzyme A → acetyl-CoA + H+ + H2O2 + NADH + 7-Hexadecenoyl Coenzyme A  (peroxisome)
   Genes: ACAA1 and EHHADH and HSD17B4 and ACOX1
   Evidence: PMID 10709653, 11296696, 11330072, 16766224, 3821403

414. Fatty Acid Beta Xoidation (C16:1->C14:1), Peroxisomal (MAR05189)
   CoA + H2O + NAD+ + O2 + 7-Hexadecenoyl Coenzyme A → acetyl-CoA + H+ + H2O2 + NADH + 5-Tetradecenoyl Coenzyme A  (peroxisome)
   Genes: ACAA1 and EHHADH and HSD17B4 and ACOX1
   Evidence: PMID 10709653, 11296696, 11330072, 16766224

415. Fatty Acid Beta Xoidation (C14:1->C12:1), Peroxisomal (MAR05119)
   CoA + H2O + NAD+ + O2 + 5-Tetradecenoyl Coenzyme A → (3Z)-dodecenoyl-CoA + acetyl-CoA + H+ + H2O2 + NADH  (peroxisome)
   Genes: ACAA1 and EHHADH and HSD17B4 and ACOX1
   Evidence: PMID 10709653, 11296696, 11330072, 16766224

416. Fatty Acid Beta Oxidation (C5->C5Oh), Mitochondrial (MAR05999)
   3-methylcrotonyl-CoA + H2O → 3-Hydroxyisovaleryl Coenzyme A  (mitochondria)
   Evidence: PMID 8582058

417. Transport of 3-Hydroxyisovalerylcoa from Mitochondria into the Cytosol (MAR06503)
   3-Hydroxyisovaleryl Coenzyme A [mitochondria] ⇌ 3-Hydroxyisovaleryl Coenzyme A [cytosol]
   Genes: DBI
   Evidence: PMID 20511713, 11859412, 16908521, 8001684

418. Fatty Acid Beta Oxidation Trans (C18:2->C16:2), Mitochondrial (MAR06452)
   (6Z,9Z)-octadecadienoyl-CoA + CoA + FAD + H2O + NAD+ → acetyl-CoA + FADH2 + H+ + NADH + Trans7,10-Hexadecadienoyl Coenzyme A  (mitochondria)
   Genes: ACADVL and HADHA and HADHB
   Evidence: PMID 20195903, 20490924, 17143551

419. Fatty Acid Beta Oxidation (C16:2->C16:2Oh), Mitochondrial (MAR05192)
   FAD + H2O + Trans7,10-Hexadecadienoyl Coenzyme A → FADH2 + 3-Hydroxy Trans7,10-Hexadecadienoyl Coenzyme A  (mitochondria)
   Genes: ACADVL and HADHA
   Evidence: PMID 21281499

420. Transport of 3-Hydroxy Trans7, 10-Hexadecadienoylcoa from Mitochondria into Cytosol (MAR04616)
   3-Hydroxy Trans7,10-Hexadecadienoyl Coenzyme A [mitochondria] ⇌ 3-Hydroxy Trans7,10-Hexadecadienoyl Coenzyme A [cytosol]
   Genes: DBI
   Evidence: PMID 20511713, 11859412, 16908521, 8001684

421. Fatty Acid Beta Oxidation Trans (C16:2->C14:2), Mitochondrial (MAR06449)
   CoA + FAD + H2O + NAD+ + Trans7,10-Hexadecadienoyl Coenzyme A → acetyl-CoA + FADH2 + H+ + NADH + Trans5,8Tetradecadienoyl Coenzyme A  (mitochondria)
   Genes: ACADVL and HADHA and HADHB
   Evidence: PMID 20195903, 20490924, 17143551

422. Fatty Acid Beta Oxidation (C14:2->C14:2Oh), Mitochondrial (MAR05176)
   FAD + H2O + Trans5,8Tetradecadienoyl Coenzyme A → FADH2 + 3-Hydroxy Trans5,8Tetradecadienoyl Coenzyme A  (mitochondria)
   Genes: ACADVL and HADHA
   Evidence: PMID 21281499

423. Transport of 3-Hydroxytetradeca Dienoyl Coenzyme A from Mitochondria into Cytosol (MAR04578)
   3-Hydroxy Trans5,8Tetradecadienoyl Coenzyme A [mitochondria] ⇌ 3-Hydroxy Trans5,8Tetradecadienoyl Coenzyme A [cytosol]
   Genes: DBI
   Evidence: PMID 20511713, 11859412, 16908521, 8001684

424. Fatty Acid Beta Oxidation Trans (C14:2->C12:2), Mitochondrial (MAR06437)
   CoA + FAD + H2O + NAD+ + Trans5,8Tetradecadienoyl Coenzyme A → acetyl-CoA + FADH2 + H+ + NADH + Trans3,6Dodecadienoyl Coenzyme A  (mitochondria)
   Genes: ACADVL and HADHA and HADHB
   Evidence: PMID 20195903, 20490924, 17143551

425. Isomerization Trans (C12:2), Mitochondrial (MAR06418)
   Trans3,6Dodecadienoyl Coenzyme A → Trans2,6Dodecadienoyl Coenzyme A  (mitochondria)
   Genes: ECI1
   Evidence: PMID 15351645

426. Fatty Acid Beta Oxidation Trans (C12:2->C10:1), Mitochondrial (MAR06407)
   CoA + H2O + NAD+ + Trans2,6Dodecadienoyl Coenzyme A → acetyl-CoA + H+ + NADH + Trans4Decenoyl Coenzyme A  (mitochondria)
   Genes: ECHS1 and HADH and ACAA2
   Evidence: PMID 20195903, 20490924, 17143551

427. Fatty Acid Beta Oxidation Trans (C10:1->C10:2), Mitochondrial (MAR06378)
   FAD + Trans4Decenoyl Coenzyme A → FADH2 + Cis2Trans4Decadienoyl Coenzyme A  (mitochondria)
   Genes: ACADM
   Evidence: PMID 15337167

428. Fatty Acid Beta Oxidation Trans (C10:2->C10:1), Mitochondrial (MAR06390)
   H+ + NADPH + Cis2Trans4Decadienoyl Coenzyme A → NADP+ + trans-3-decenoyl-CoA  (mitochondria)
   Genes: DECR1
   Evidence: PMID 7818482

429. Hydrolysis of Trans7, 10-Hexadecadienoylcoa to 7Z, 10Z-Hexadecadienoic Acid (MAR11736), EC 3.1.2.2
   H2O + Trans7,10-Hexadecadienoyl Coenzyme A → CoA + H+ + 7Z,10Z-Hexadecadienoic Acid  (mitochondria)
   Genes: ACOT7 or ACOT8 or ACOT13 or ACOT2
   Evidence: PMID 11755680

430. Transport of Glutaryl Coenzyme A from Mitochondria into Cytosol (MAR06485)
   glutaryl-CoA [mitochondria] ⇌ glutaryl-CoA [cytosol]
   Genes: DBI
   Evidence: PMID 20511713, 11859412, 16908521, 8001684

431. Transport of Isovaleryl Coenzyme A from Mitochondria into Cytosol (MAR06593)
   isovaleryl-CoA [mitochondria] → isovaleryl-CoA [cytosol]
   Genes: DBI
   Evidence: PMID 20511713, 11859412, 16908521, 8001684

432. Uptake of Vaccenic Acid (MAR06604)
   ATP [cytosol] + cis-vaccenic acid [extracellular] + CoA [cytosol] → AMP [cytosol] + PPi [cytosol] + 11-Octadecenoyl Coenzyme A [cytosol]
   Genes: SLC27A5 or SLC27A6 or SLC27A1 or SLC27A2 or SLC27A3 or SLC27A4
   Evidence: PMID 16868315, 17901542, 16357361, 17495600 Closed in the default model.

433. Transport of 3-Hydroxy-Octadecenoyl Carnitine into Extra Cellular Space (MAR06706)
   3-Hydroxy-Octadecenoyl Carnitine [cytosol] → 3-Hydroxy-Octadecenoyl Carnitine [extracellular]
   Evidence: PMID 19720082 Closed in the default model.

434. Activation of Succinate (MAR06846)
   ATP + CoA + succinate → AMP + PPi + succinyl-CoA  (cytosol)
   Evidence: PMID 16103133

435. Transport of Myristoyl Carnitine into Extra Cellular Space (MAR06853)
   tetradecenoylcarnitine(5) [cytosol] → tetradecenoylcarnitine(5) [extracellular]
   Evidence: PMID 19720082 Closed in the default model.

436. Transport of Tetradecenoyl Carnitine into Extra Cellular Space (MAR06857)
   Tetradecenoyl Carnitine [cytosol] → Tetradecenoyl Carnitine [extracellular]
   Evidence: PMID 19720082 Closed in the default model.

437. Acylcoa Hydrolase, Cis, Cis-11, 14-Eicosadienoyl Coenzyme A (MAR09948), EC 3.1.2.2
   (11Z,14Z)-eicosadienoyl-CoA + H2O → CoA + H+ + Cis,Cis-11,14-Eicosadienoic Acid  (cytosol)

438. Acylcoa Hydrolase, Cytosolic (MAR09949), EC 3.1.2.2
   H2O + hexanoyl-CoA → CoA + H+ + Hexanoate (N-C6:0)  (cytosol) Closed in the default model.

439. Hydrolysis of Tetradecadienoyl Coenzyme A to Cis-5, 8-Tetradecadienoic Acid (MAR09950), EC 3.1.2.2
   H2O + Tetradecadienoyl Coenzyme A → CoA + H+ + Cia-5,8, Tetradecadienoic Acid  (cytosol) Closed in the default model.

440. Hydrolysis of Fatty Acyl Coenzyme A (14:1) (MAR11294)
   H2O + Tetradecenoyl Coenzyme A (N-C14:1) → (9E)-tetradecenoic acid + CoA + H+  (cytosol)
   Genes: ACOT1 Closed in the default model.

441. Formation of Hexanoic Acid (MAR11544)
   H2O + hexanoyl-CoA → CoA + H+ + hexanoic acid  (cytosol)
   Evidence: PMID 8371066 Closed in the default model.

442. Formation of 5-Hydroxy-Hexanoate (MAR11545)
   H+ + hexanoic acid + NADPH + O2 → H2O + NADP+ + 5-Hydroxyhexanoic Acid  (cytosol)
   Evidence: PMID 8371066 Closed in the default model.

443. Formation of 7-Hydroxy-Octanoate (MAR11548)
   H+ + NADPH + O2 + octanoic acid → H2O + NADP+ + 7-Hydroxy-Octanoate  (cytosol)
   Evidence: PMID 8799296, 2094705 Closed in the default model.

444. Formation of Ethylmalonyl Coa (MAR11551)
   butyryl-CoA + CO2 → H+ + Ethylmalonyl Coenzyme A  (cytosol)
   Evidence: PMID 500826, 8283379, 22133302, 8725270 Closed in the default model.

445. Formation of Ethylmalonic Acid (MAR11552)
   H2O + Ethylmalonyl Coenzyme A → CoA + H+ + Ethylmalonic Acid  (cytosol)
   Evidence: PMID 500826, 8283379, 22133302, 8725270 Closed in the default model.

446. Formation of Methyl-Succinyl Coa (MAR11558), EC 1.1.1.27
   Ethylmalonyl Coenzyme A → Methyl-Succinyl Coenzyme A  (cytosol)
   Evidence: PMID 8799296, 2094705 Closed in the default model.

447. Formation of Methyl-Succinate (MAR11559)
   H2O + Methyl-Succinyl Coenzyme A → CoA + H+ + Methyl-Succinate  (cytosol)
   Evidence: PMID 8799296, 2094705 Closed in the default model.

448. Dehydrogenation of Heptadecanoyl Coa (MAR11744), EC 1.3.8.8
   FAD + heptadecanoyl-CoA → FADH2 + Trans-Delta-2-Heptadecanoyl Coenzyme A  (mitochondria)
   Genes: ACADL

449. Hydrolysis of Heptadecenoyl Coa (MAR11745), EC 3.1.2.2
   H2O + Trans-Delta-2-Heptadecanoyl Coenzyme A → CoA + H+ + Trans-Delta-2-Heptadecanoic Acid  (mitochondria)
   Genes: ACOT7 or ACOT8 or ACOT13 or ACOT2
   Evidence: PMID 11755680

450. Hydrolysis of Trans, Cis, Cis-2, 11, 14-Eicosatrienoyl Coenzyme A to Trans, Cis, Cis-2, 11, 14-Eicosatrienoic Acid (MAR11749), EC 3.1.2.2
   H2O + trans,cis,cis-2,11,14-eicosatrienoyl-CoA → CoA + H+ + Trans,Cis,Cis-2,11,14-Eicosatrienoic Acid  (cytosol)
   Genes: ACOT7 or ACOT13 or ACOT11 or ACOT1
   Evidence: PMID 11755680 Closed in the default model.

451. Electron Transfer Flavoprotein (MAR00562)
   FADH2 + Electron Transfer Flavoprotein Oxidized → FAD + Electron Transfer Flavoprotein Reduced  (mitochondria)
   Genes: ETFB and ETFA
   Evidence: PMID 3170610, 7601336

452. Electron Transfer Flavoprotein-Ubiquinone Oxidoreductase (MAR00563), EC 1.5.5.1
   ubiquinone + Electron Transfer Flavoprotein Reduced → ubiquinol + Electron Transfer Flavoprotein Oxidized  (mitochondria)
   Genes: ETFDH
   Evidence: PMID 10444348, 12049629

453. Peroxisomal Acyl Coenzyme A Thioesterase (MAR01675)
   H2O + phytanoyl-CoA → CoA + H+ + Phytanate  (peroxisome)
   Genes: ACOT2
   Evidence: PMID 10944470

454. Fatty Acid Activation (C16Br), Peroxisomal (MAR05323)
   ATP + CoA + Phytanate → AMP + phytanoyl-CoA + PPi  (peroxisome)
   Genes: SLC27A2
   Evidence: PMID 11591435

Boundary reactions, extracellular, both ways: Cis,Cis-11,14-Eicosadienoic Acid.